Path2Models BMID000000140703: Glycine, serine and threonine metabolism
Organism: Rhodopseudomonas palustris (strain HaA2)
40 reactions and 70 genes.
The model assigns no subsystems; reactions are grouped by the KEGG pathway of their KEGG reaction, so a group may be only a fragment of its pathway. Arrows are two-way because the pipeline did not curate directions.

- ATP + L-aspartate(1-) <=> 4-phosphonato-L-aspartic acid(2-) + ADP in the intracellular. ATP:L-aspartate 4-phosphotransferase (EC 2.7.2.4), encoded by RPB_0077 or MetaCyc_GHF1_77_MONOMER.
- H(+) + 4-phosphonato-L-aspartic acid(2-) + NADPH <=> L-aspartate 4-semialdehyde + NADP(+) + phosphate in the intracellular. L-Aspartate-4-semialdehyde:NADP+ oxidoreductase (phosphorylating) (EC 1.2.1.11), encoded by RPB_0338 or MetaCyc_GHF1_3151_MONOMER or MetaCyc_GHF1_344_MONOMER.
- H(+) + NADH(2-) + L-aspartate 4-semialdehyde <=> L-homoserine zwitterion + NAD(+) in the intracellular. L-Homoserine:NAD+ oxidoreductase (EC 1.1.1.3), encoded by RPB_2966.
- H(+) + O-phosphonato-L-homoserine(2-) + ADP <=> ATP + L-homoserine zwitterion in the intracellular. ATP:L-homoserine O-phosphotransferase (EC 2.7.1.39), encoded by RPB_1341 or MetaCyc_GHF1_1359_MONOMER.
- H(+) + L-aspartate 4-semialdehyde + NADPH <=> L-homoserine zwitterion + NADP(+) in the intracellular. L-homoserine:NADP+ oxidoreductase (EC 1.1.1.3), encoded by RPB_2966 or MetaCyc_GHF1_3007_MONOMER.
- H2O + betaine aldehyde + NADP(+) <=> 2 H(+) + betaine + NADPH in the intracellular. p-Cumic alcohol:NADP+ oxidoreductase (EC 1.2.1.8), encoded by RPB_0137.
- H2O + betaine aldehyde + NAD(+) <=> 2 H(+) + NADH(2-) + betaine in the intracellular. p-cumic alcohol:NAD+ oxidoreductase (EC 1.2.1.3, 1.2.1.8), encoded by RPB_0137 or MetaCyc_GHF1_138_MONOMER.
- homocysteine zwitterion + betaine <=> N,N-dimethylglycine zwitterion + L-methionine zwitterion in the intracellular. Trimethylaminoacetate:L-homosysteine S-methyltransferase (EC 2.1.1.5), encoded by RPB_1584 or RPB_1764 or RPB_3210.
- H(+) + NADH(2-) + 3-phospho-hydroxypyruvate <=> 3-phospho-D-glycerate + NAD(+) in the intracellular. 3-Phospho-D-glycerate:NAD+ 2-oxidoreductase (EC 1.1.1.95), encoded by RPB_1315 or RPB_4226 or MetaCyc_GHF1_1333_MONOMER.
- 3-phospho-D-glycerate <=> 2-phospho-D-glycerate in the intracellular. 2-Phospho-D-glycerate 2,3-phosphomutase (EC 5.4.2.1, 5.4.2.4), encoded by RPB_0436 or MetaCyc_GHF1_2291_MONOMER or MetaCyc_GHF1_442_MONOMER.
- H(+) + 2-phospho-D-glycerate + ADP <=> D-glycerate + ATP in the intracellular. ATP:(R)-glycerate 2-phosphotransferase (EC 2.7.1.165, 2.7.1.31), encoded by MetaCyc_GHF1_3611_MONOMER.
- H(+) + NADH(2-) + 3-hydroxypyruvate <=> D-glycerate + NAD(+) in the intracellular. D-Glycerate:NAD+ 2-oxidoreductase (EC 1.1.1.26, 1.1.1.29, 1.1.1.79, 1.1.1.81), encoded by RPB_1647 or RPB_3567 or RPB_0616.
- H(+) + 3-hydroxypyruvate + NADPH <=> D-glycerate + NADP(+) in the intracellular. D-Glycerate:NADP+ 2-oxidoreductase (EC 1.1.1.79, 1.1.1.81, 1.1.1.92), encoded by RPB_1647 or RPB_3567 or RPB_0616 or MetaCyc_GHF1_3611_MONOMER.
- H(+) + NADH(2-) + lipoylprotein <=> dihydrolipoylprotein + NAD(+) in the intracellular. dihydrolipoylprotein:NAD+ oxidoreductase (EC 1.8.1.4), encoded by RPB_0274 or RPB_2766.
- NH4(+) + dihydrolipoylprotein + (6R)-5,10-methylenetetrahydrofolate <=> (6S)-5,6,7,8-tetrahydrofolate + S(8)-aminomethyldihydrolipoylprotein in the intracellular. S-aminomethyldihydrolipoylprotein:(6S)-tetrahydrofolate aminomethyltransferase (ammonia-forming) (EC 2.1.2.10), encoded by RPB_3738 or RPB_2634.
- CO(2) + S(8)-aminomethyldihydrolipoylprotein <=> glycine + lipoylprotein in the intracellular. glycine:lipoylprotein oxidoreductase (decarboxylating and acceptor-aminomethylating) (EC 1.4.4.2), encoded by RPB_3740.
- L-serine + glyoxylate <=> glycine + 3-hydroxypyruvate in the intracellular. L-Serine:glyoxylate aminotransferase (EC 2.6.1.45), encoded by RPB_4629 or RPB_2634 or MetaCyc_GHF1_4688_MONOMER.
- glycine + acetaldehyde <=> L-allothreonine zwitterion in the intracellular. L-Allothreonine acetaldehyde-lyase (EC 4.1.2.48, 4.1.2.49, 4.1.2.5), encoded by RPB_3700 or RPB_4433.
- H2O + sarcosine + dioxygen <=> hydrogen peroxide + glycine + formaldehyde in the intracellular. sarcosine:oxygen oxidoreductase (demethylating) (EC 1.5.3.1), encoded by RPB_1141 or RPB_1142 or RPB_1143 or RPB_1144 or MetaCyc_GHF1_1159_MONOMER or MetaCyc_GHF1_1161_MONOMER or MetaCyc_GHF1_1162_MONOMER.
- H2O + Electron-transferring flavoprotein + sarcosine <=> a reduced electron-transfer flavoprotein + glycine + formaldehyde in the intracellular. sarcosine:electron-transfer flavoprotein oxidoreductase (demethylating) (EC 1.5.8.3), encoded by RPB_1141 or RPB_1142 or RPB_1143 or RPB_1144.
- (6R)-5,10-methylenetetrahydrofolate + H2O + glycine <=> L-serine + (6S)-5,6,7,8-tetrahydrofolate in the intracellular. 5,10-Methylenetetrahydrofolate:glycine hydroxymethyltransferase (EC 2.1.2.1), encoded by RPB_2634 or RPB_3738 or MetaCyc_GHF1_3744_MONOMER or MetaCyc_GHF1_2668_MONOMER.
- pyruvate + L-serine <=> L-alanine zwitterion + 3-hydroxypyruvate in the intracellular. L-Serine:pyruvate aminotransferase (EC 2.6.1.51), encoded by RPB_4629.
- H2O + O-phospho-L-serine <=> L-serine + phosphate in the intracellular. O-phospho-L-serine phosphohydrolase (EC 3.1.3.2, 3.1.3.26, 3.1.3.3, 3.1.3.8), encoded by RPB_3347 or MetaCyc_GHF1_3391_MONOMER.
- NH4(+) + pyruvate <=> L-serine in the intracellular. L-serine ammonia-lyase (EC 4.2.1.13, 4.3.1.15, 4.3.1.17, 4.3.1.19), encoded by RPB_1623.
- H(+) + CMP + 3-sn-phosphatidyl-L-serine <=> a CDP-diacylglycerol + L-serine in the intracellular. CDP-diacylglycerol:L-serine 3-phosphatidyltransferase (EC 2.7.8.8), encoded by RPB_3366 or MetaCyc_GHF1_3410_MONOMER.
- H2O + D-glyceraldehyde 3-phosphate + L-tryptophan zwitterion <=> L-serine + (1S,2R)-1-C-(indol-3-yl)glycerol 3-phosphate(2-) in the intracellular. L-serine hydro-lyase [adding 1-C-(indol-3-yl)glycerol 3-phosphate; L-tryptophan and glyceraldehyde-3-phosphate-forming] (EC 4.2.1.20), encoded by RPB_0634 or RPB_0635 or RPB_3714 or MetaCyc_GHF1_643_MONOMER or MetaCyc_GHF1_644_MONOMER or MetaCyc_GHF1_3758_MONOMER.
- H2O + L-cystathionine dizwitterion <=> homocysteine zwitterion + L-serine in the intracellular. L-serine hydro-lyase (adding homocysteine; L-cystathionine-forming) (EC 4.2.1.22), encoded by MetaCyc_GHF1_484_MONOMER or MetaCyc_GHF1_2945_MONOMER.
- glycine + acetaldehyde <=> L-threonine zwitterion in the intracellular. L-threonine acetaldehyde-lyase (glycine-forming) (EC 4.1.2.48, 4.1.2.5), encoded by RPB_3700 or RPB_4433 or MetaCyc_GHF1_3744_MONOMER or MetaCyc_GHF1_4490_MONOMER.
- NH4(+) + 2-oxobutanoate <=> L-threonine zwitterion in the intracellular. L-threonine ammonia-lyase (2-oxobutanoate-forming) (EC 4.3.1.19), encoded by RPB_1623 or MetaCyc_GHF1_1643_MONOMER.
- O-phosphonato-L-homoserine(2-) + H2O <=> L-threonine zwitterion + phosphate in the intracellular. O-phospho-L-homoserine phosphate-lyase (adding water;L-threonine-forming) (EC 4.2.3.1, 4.2.99.2), encoded by RPB_4420 or RPB_4578 or MetaCyc_GHF1_4477_MONOMER or MetaCyc_GHF1_4637_MONOMER.
- 2 H(+) + NADH(2-) + L-2-amino-3-oxobutanoate <=> L-threonine zwitterion + NAD(+) in the intracellular. L-threonine:NAD+ oxidoreductase (EC 1.1.1.103), no gene assigned.
- H(+) + glycine + succinyl-CoA(5-) <=> CoA + CO(2) + 5-aminolevulinate in the intracellular. succinyl-CoA:glycine C-succinyltransferase (decarboxylating) (EC 2.3.1.37), encoded by RPB_3969 or RPB_4563.
- 2-oxoglutarate + glycine <=> glyoxylate + L-glutamate in the intracellular. Glycine:2-oxoglutarate aminotransferase (EC 2.6.1.4, 2.6.1.44), encoded by RPB_4629.
- 2-oxoglutarate + O-phospho-L-serine <=> 3-phospho-hydroxypyruvate + L-glutamate in the intracellular. 3-Phosphoserine:2-oxoglutarate aminotransferase (EC 2.6.1.52), encoded by RPB_1314 or MetaCyc_GHF1_1332_MONOMER.
- H2O + 2 ferricytochrome c + glycine <=> 2 H(+) + NH4(+) + 2 ferrocytochrome c + glyoxylate in the intracellular. Glycine:ferricytochrome-c oxidoreductase (deaminating) (EC 1.4.2.1), encoded by RPB_4629.
- H2O + glycine + dioxygen <=> NH4(+) + hydrogen peroxide + glyoxylate in the intracellular. glycine:oxygen oxidoreductase (deaminating) (EC 1.4.3.19, 1.4.3.3), encoded by RPB_4629 or MetaCyc_GHF1_1978_MONOMER.
- NH4(+) + hydrogen peroxide + methylglyoxal <=> ammonioacetone + H2O + dioxygen in the intracellular. aminoacetone:oxygen oxidoreductase(deaminating) (EC 1.4.3.21, 1.4.3.4), encoded by RPB_0104 or RPB_1133 or MetaCyc_GHF1_1151_MONOMER.
- H2O + L-cystathionine dizwitterion <=> NH4(+) + 2-oxobutanoate + L-cysteine zwitterion in the intracellular. L-cystathionine cysteine-lyase (deaminating; 2-oxobutanoate-forming) (EC 4.4.1.1), encoded by MetaCyc_GHF1_484_MONOMER.
- H2O + creatine zwitterion <=> urea + sarcosine in the intracellular. Creatine amidinohydrolase (EC 3.5.3.3), no gene assigned.
- choline + an oxidized electron acceptor <=> AH2 + betaine aldehyde in the intracellular. choline:acceptor 1-oxidoreductase (EC 1.1.99.1), encoded by MetaCyc_GHF1_3893_MONOMER.

Genes: RPB_0436, MetaCyc_GHF1_2291_MONOMER, MetaCyc_GHF1_442_MONOMER, RPB_0137, MetaCyc_GHF1_138_MONOMER, RPB_4629, RPB_2634, MetaCyc_GHF1_4688_MONOMER, RPB_1315, RPB_4226, MetaCyc_GHF1_1333_MONOMER, RPB_3700, RPB_4433, RPB_0077, MetaCyc_GHF1_77_MONOMER, RPB_1314, MetaCyc_GHF1_1332_MONOMER, RPB_1141, RPB_1142, RPB_1143, RPB_1144, MetaCyc_GHF1_1159_MONOMER, MetaCyc_GHF1_1161_MONOMER, MetaCyc_GHF1_1162_MONOMER, RPB_3347, MetaCyc_GHF1_3391_MONOMER, RPB_3738, MetaCyc_GHF1_3744_MONOMER, MetaCyc_GHF1_2668_MONOMER, RPB_1623, MetaCyc_GHF1_1643_MONOMER, MetaCyc_GHF1_4490_MONOMER, RPB_4420, RPB_4578, MetaCyc_GHF1_4477_MONOMER, MetaCyc_GHF1_4637_MONOMER, RPB_0338, MetaCyc_GHF1_3151_MONOMER, MetaCyc_GHF1_344_MONOMER, RPB_1341, MetaCyc_GHF1_1359_MONOMER, RPB_3740, RPB_3969, RPB_4563, RPB_2966, MetaCyc_GHF1_3007_MONOMER, RPB_0104, RPB_1133, MetaCyc_GHF1_1151_MONOMER, RPB_1647, RPB_3567, RPB_0616, MetaCyc_GHF1_3611_MONOMER, RPB_0274, RPB_2766, RPB_3366, MetaCyc_GHF1_3410_MONOMER, RPB_0634, RPB_0635, RPB_3714, MetaCyc_GHF1_643_MONOMER, MetaCyc_GHF1_644_MONOMER, MetaCyc_GHF1_3758_MONOMER, RPB_1584, RPB_1764, RPB_3210, MetaCyc_GHF1_1978_MONOMER, MetaCyc_GHF1_484_MONOMER, MetaCyc_GHF1_2945_MONOMER, MetaCyc_GHF1_3893_MONOMER